Pathway: Methane metabolism - Brucella suis bv. 2 Bs364CITA
KEGG pathway bsuc00680
Organism: Brucella suis bv. 2 Bs364CITA (Prokaryotes > Bacteria > Alphaproteobacteria > Brucella)
Genes are placed on KEGG's reference pathway by orthology. The organism may not use every step.
Class: Metabolism > Energy metabolism

Methane is metabolized principally by methanotrophs and methanogens in the global carbon cycle. Methanotrophs consume methane as the only source of carbon, while methanogens produce methane as a metabolic byproduct. Methylotrophs, which are microorganisms that can obtain energy for growth by oxidizing one-carbon compounds, such as methanol and methane, are situated between methanotrophs and methanogens. Methanogens can obtain energy for growth by converting a limited number of substrates to methane under anaerobic conditions. Three types of methanogenic pathways are known: CO2 to methane, methanol to methane, and acetate to methane. Methanogens use 2-mercaptoethanesulfonate (CoM; coenzyme M) as the terminal methyl carrier in methanogenesis and have four enzymes for CoM biosynthesis. Coenzyme B-Coenzyme M heterodisulfide reductase (Hdr), requiring for the final reaction steps of methanogenic pathway, is divided into two types: cytoplasmic HdrABC in most methanogens and membrane-bound HdrED in Methanosarcina species. In methanotrophs and methyltrophs methane is oxidized to form formaldehyde, which is at the diverging point for further oxidation to CO2 for energy source and assimilation for biosynthesis. There are three pathways that convert formaldehyde to C2 or C3 compounds: serine pathway, ribulose monophosphate pathway, and xylulose monophosphate pathway. The first two pathways are found in prokaryotes and the third is found in yeast. As a special case of methylotrophs, various amines can be used as carbon sources in trimethylamine metabolism.

[Serine biosynthesis, glycerate-3P => serine (module M00020, complete in this genome)]
1. 3-Phospho-D-glycerate => 3-Phosphonooxypyruvate. 3-Phospho-D-glycerate + NAD+ <=> 3-Phosphonooxypyruvate + NADH + H+ (R01513, EC 1.1.1.95). Catalysed by D-3-phosphoglycerate dehydrogenase / 2-oxoglutarate reductase: BSSP2_II0416, BSSP2_II1132.
2. 3-Phosphonooxypyruvate => O-Phospho-L-serine. O-Phospho-L-serine + 2-Oxoglutarate <=> 3-Phosphonooxypyruvate + L-Glutamate (R04173, EC 2.6.1.52). Catalysed by phosphoserine aminotransferase: BSSP2_II1134.
3. O-Phospho-L-serine => L-Serine. O-Phospho-L-serine + H2O <=> L-Serine + Orthophosphate (R00582, EC 3.1.3.3). Catalysed by phosphoserine phosphatase: serB (BSSP2_I1412).

[Formaldehyde assimilation, xylulose monophosphate pathway (module M00344, partly present)]
1. Formaldehyde => Glycerone. Reaction R01440. No gene is listed for this step.
2. Glycerone => Glycerone phosphate. Reaction R01011. No gene is listed for this step.
3. Glycerone phosphate <=> D-Fructose 1,6-bisphosphate. D-Fructose 1,6-bisphosphate <=> Glycerone phosphate + D-Glyceraldehyde 3-phosphate (R01068, EC 4.1.2.13). Catalysed by fructose-bisphosphate aldolase, class II: fba (BSSP2_II0825).
4. D-Fructose 1,6-bisphosphate => D-Fructose 6-phosphate. D-Fructose 1,6-bisphosphate + H2O <=> D-Fructose 6-phosphate + Orthophosphate (R00762, EC 3.1.3.11). Catalysed by fructose-1,6-bisphosphatase I: BSSP2_II0826; fructose-1,6-bisphosphatase II / sedoheptulose-1,7-bisphosphatase: glpX (BSSP2_I1296).

[Further reactions]
- Glycine => L-Serine. 5,10-Methylenetetrahydrofolate + Glycine + H2O <=> Tetrahydrofolate + L-Serine (R00945, EC 2.1.2.1). Catalysed by glycine hydroxymethyltransferase: glyA (BSSP2_I0772).
- D-Glycerate => 2-Phospho-D-glycerate. D-Glycerate + ATP <=> 2-Phospho-D-glycerate + ADP (R08572, EC 2.7.1.165). Catalysed by glycerate 2-kinase: ttuD (BSSP2_I0376).
- 2-Phospho-D-glycerate <=> Phosphoenolpyruvate. 2-Phospho-D-glycerate <=> Phosphoenolpyruvate + H2O (R00658, EC 4.2.1.11). Catalysed by enolase 1/2/3: eno (BSSP2_I1152).
- Oxaloacetate => (S)-Malate. (S)-Malate + NAD+ <=> Oxaloacetate + NADH + H+ (R00342, EC 1.1.1.37). Catalysed by malate dehydrogenase: mdh (BSSP2_I1734).
- Acetate <=> Acetyl phosphate. ATP + Acetate <=> ADP + Acetyl phosphate (R00315, EC 2.7.2.1). Catalysed by acetate kinase: BSSP2_II0345.
- Acetyl phosphate <=> Acetyl-CoA. Acetyl-CoA + Orthophosphate <=> CoA + Acetyl phosphate (R00230, EC 2.3.1.8). Catalysed by phosphate acetyltransferase: BSSP2_I0142.
- Acetate <=> Acetyl-CoA. ATP + Acetate + CoA <=> AMP + Diphosphate + Acetyl-CoA (R00235, EC 6.2.1.1). Catalysed by acetyl-CoA synthetase: BSSP2_II0413, acsA (BSSP2_II1251).
- (2R)-3-Sulfolactate => 3-Sulfopyruvate. (2R)-3-Sulfolactate + NAD+ <=> 3-Sulfopyruvate + NADH + H+ (R07136, EC 1.1.1.37). Catalysed by malate dehydrogenase: mdh.
- L-Serine => 5,10-Methylenetetrahydromethanopterin. L-Serine + 5,6,7,8-Tetrahydromethanopterin <=> 5,10-Methylenetetrahydromethanopterin + Glycine + H2O (R09099, EC 2.1.2.1). Catalysed by glycine hydroxymethyltransferase: glyA.
- 2-Phospho-D-glycerate <=> 3-Phospho-D-glycerate (R01518, EC 5.4.2.11). Catalysed by 2,3-bisphosphoglycerate-dependent phosphoglycerate mutase: BSSP2_II1014.
- S-(Hydroxymethyl)glutathione => S-Formylglutathione. S-(Hydroxymethyl)glutathione + NAD+ <=> S-Formylglutathione + NADH + H+ (R06983, EC 1.1.1.284). Catalysed by S-(hydroxymethyl)glutathione dehydrogenase / alcohol dehydrogenase: BSSP2_I0128.
- S-Formylglutathione => Formate. S-Formylglutathione + H2O <=> Formate + Glutathione (R00527, EC 3.1.2.12). Catalysed by S-formylglutathione hydrolase: BSSP2_I0125.

[Compounds on the reference map, across all species]
CO2; Pyruvate; Acetyl-CoA; Acetate; Oxaloacetate; Glycine; Glyoxylate; Formate; L-Serine; Formaldehyde; Phosphoenolpyruvate; L-Tyrosine; D-Fructose 6-phosphate; Tetrahydrofolate; Glycerone phosphate; D-Glyceraldehyde 3-phosphate; Methanol; 5,10-Methylenetetrahydrofolate; (S)-Malate; Hydroxypyruvate; Glycerone; 3-Phospho-D-glycerate; D-Ribulose 5-phosphate; Methylamine; Acetyl phosphate; D-Xylulose 5-phosphate; CO; D-Glycerate; 2-Oxoadipate; D-Fructose 1,6-bisphosphate; Tyramine; Dimethylamine; Trimethylamine; Sulfoacetaldehyde; 2-Phospho-D-glycerate; Methanofuran; Coenzyme F420; Formylmethanofuran; O-Phospho-L-serine; S-Formylglutathione; N-Methyl-L-glutamate; Reduced coenzyme F420; Trimethylamine N-oxide; 5,6,7,8-Tetrahydromethanopterin; 5-Formyl-5,6,7,8-tetrahydromethanopterin; Methane; 3-Phosphonooxypyruvate; Coenzyme M; 2-(Methylthio)ethanesulfonate; 5,10-Methenyltetrahydromethanopterin; L-Malyl-CoA; 5,10-Methylenetetrahydromethanopterin; 5-Methyl-5,6,7,8-tetrahydromethanopterin; Coenzyme B; 5-Amino-6-(1-D-ribitylamino)uracil; Coenzyme M 7-mercaptoheptanoylthreonine-phosphate heterodisulfide; 3-Sulfopyruvate; D-arabino-Hex-3-ulose 6-phosphate; (2R)-O-Phospho-3-sulfolactate; (2R)-3-Sulfolactate; S-(Hydroxymethyl)glutathione; (R)-(Homo)2-citrate; 2-Oxopimelate; 2-Oxosuberate; 7-Oxoheptanoic acid; 7-Mercaptoheptanoic acid; 7-Mercaptoheptanoylthreonine; (-)-threo-Iso(homo)2-citrate; (R)-(Homo)3-citrate; (-)-threo-Iso(homo)3-citrate; 5-Methyl-H4SPT; Tetrahydrosarcinapterin; Coenzyme F420-3; Coenzyme F420-1; Coenzyme F420-0; 7,8-Didemethyl-8-hydroxy-5-deazariboflavin; (2S)-Lactyl-2-diphospho-5'-guanosine; (2S)-2-Phospholactate; cis-(Homo)2-aconitate; cis-(Homo)3-aconitate; gamma-Glutamyltyramine; (5-Formylfuran-3-yl)methyl phosphate; [5-(Aminomethyl)furan-3-yl]methyl phosphate; [5-(Aminomethyl)furan-3-yl]methyl diphosphate; (4-{4-[2-(gamma-L-Glutamylamino)ethyl]phenoxymethyl}furan-2-yl)methanamine; 5-Amino-5-(4-hydroxybenzyl)-6-(D-ribitylimino)-5,6-dihydrouracil; Dehydro coenzyme F420-0; Enolpyruvoyl-2-diphospho-5'-guanosine

[Modules complete in this genome]
- Serine biosynthesis, glycerate-3P => serine (M00020)

[Related pathways]
- Glycolysis / Gluconeogenesis; Pentose phosphate pathway; Glycine, serine and threonine metabolism; Lysine biosynthesis; Glyoxylate and dicarboxylate metabolism; Other carbon fixation pathways; Riboflavin metabolism; Folate biosynthesis; Nitrogen metabolism; Sulfur metabolism
